One subsystem of Path2Models BMID000000141951, a genome-scale metabolic model of Lactobacillus plantarum (strain ATCC BAA-793 / NCIMB 8826 / WCFS1): 9 reactions and 6 genes.
The model assigns no subsystems; reactions are grouped by the KEGG pathway of their KEGG reaction, so a group may be only a fragment of its pathway. Arrows are two-way because the pipeline did not curate directions.

reaction | equation | compartment | EC | gene rule | PMID
ATP:adenylylsulfate 3'-phosphotransferase | H(+) + 3'-phosphoadenosine-5'-phosphosulfate + ADP <=> adenosine 5'-phosphosulfate + ATP | intracellular | 2.7.1.25 | lp_1379 | -
ATP:sulfate adenylyltransferase | H(+) + ATP + sulfate <=> diphosphate(3-) + adenosine 5'-phosphosulfate | intracellular | 2.7.7.4 | lp_1378 | -
3'-Phospho-5'-adenylyl sulfate 3'-phosphohydrolase | H2O + 3'-phosphoadenosine-5'-phosphosulfate <=> adenosine 5'-phosphosulfate + phosphate | intracellular | 3.1.3.7 | lp_1379 | -
ADP:sulfate adenylyltransferase | H(+) + sulfate + ADP <=> adenosine 5'-phosphosulfate + phosphate | intracellular | 2.7.7.5 | lp_1378 | -
Adenylylsulfate sulfohydrolase | H2O + adenosine 5'-phosphosulfate <=> 2 H(+) + AMP + sulfate | intracellular | 3.6.2.1 | lp_1378 | -
O3-acetyl-L-serine:hydrogen-sulfide 2-amino-2-carboxyethyltransferase | acetate + L-cysteine zwitterion <=> O-acetyl-L-serine zwitterion + hydrogen sulfide | intracellular | 2.5.1.47, 2.5.1.49, 2.5.1.65, 4.2.99.8 | lp_0256 | -
acetyl-CoA:L-serine O-acetyltransferase | CoA + O-acetyl-L-serine zwitterion <=> acetyl-CoA(4-) + L-serine | intracellular | 2.3.1.30 | lp_0254 | -
O4-succinyl-L-homoserine:hydrogen sulfide S-(3-amino-3-carboxypropyl)transferase | O-succinyl-L-homoserinate(1-) + hydrogen sulfide <=> homocysteine zwitterion + succinate(2-) | intracellular | 2.5.1.-, 2.5.1.48, 4.2.99.9 | lp_2634 | -
Succinyl-CoA:L-homoserine O-succinyltransferase | CoA + O-succinyl-L-homoserinate(1-) <=> L-homoserine zwitterion + succinyl-CoA(5-) | intracellular | 2.3.1.46 | lp_2537 | -

Subsystem: Sulfur metabolism